Riboflavin metabolism in Streptomyces leeuwenhoekii
Subsystem of KBase model GCF_001013905.1, a genome-scale metabolic model of Streptomyces leeuwenhoekii. It holds 9 reactions and 6 genes.
The model file names no subsystems; reactions are grouped by the subsystem or pathway that their identifiers have in BiGG, VMH, KEGG or MetaCyc, so a group may be only a fragment of its pathway.

- D-Ribulose5-phosphate => Formate + H+ + 3-4-dihydroxy-2-butanone4-phosphate in the cytosol. D-ribulose 5-phosphate formate-lyase (L-3,4-dihydroxybutan-2-one 4-phosphate-forming) (EC 4.1.99.12), encoded by ABM27_RS29475. KEGG R07281.
- 4--1-D-Ribitylamino-5-aminouracil + 3-4-dihydroxy-2-butanone4-phosphate <=> 2 H2O + Phosphate + H+ + 6-7-Dimethyl-8--1-D-ribityllumazine in the cytosol. 5-amino-6-(D-ribitylamino)uracil butanedionetransferase (EC 2.5.1.78), encoded by ABM27_RS29480. KEGG R04457.
- H+ + 2 6-7-Dimethyl-8--1-D-ribityllumazine => Riboflavin + 4--1-D-Ribitylamino-5-aminouracil in the cytosol. 6,7-Dimethyl-8-(1-D-ribityl)lumazine:6,7-dimethyl-8-(1-D-ribityl)lumazine 2,3-butanediyltransferase (EC 2.5.1.9), encoded by ABM27_RS29465. KEGG R00066.
- ATP + Riboflavin <=> ADP + FMN + H+ in the cytosol. ATP:riboflavin 5'-phosphotransferase (EC 2.7.1.26), encoded by ABM27_RS10995. KEGG R00549.
- ATP + FMN => PPi + FAD in the cytosol. ATP:FMN adenylyltransferase (EC 2.7.7.2), encoded by ABM27_RS10995. KEGG R00161.
- 3 H2O + GTP => PPi + Formate + 3 H+ + 2,5-Diamino-6-(5'-phosphoribosylamino)-4-pyrimidineone in the cytosol. GTP 7,8-8,9-dihydrolase (diphosphate-forming) (EC 3.5.4.25), encoded by ABM27_RS29475. KEGG R00425.
- H2O + H+ + 2,5-Diamino-6-(5'-phosphoribosylamino)-4-pyrimidineone => NH3 + 5-Amino-6--5-phosphoribosylaminouracil in the cytosol. 2,5-Diamino-6-hydroxy-4-(5-phosphoribosylamino)-pyrimidine 2-aminohydrolase (EC 3.5.4.26), encoded by ABM27_RS01090 and ABM27_RS19985. KEGG R03459.
- NADP + 5-Amino-6--5-phosphoribitylaminouracil <=> NADPH + H+ + 5-Amino-6--5-phosphoribosylaminouracil in the cytosol. 5-amino-6-(5-phosphoribitylamino)uracil:NADP+ 1'-oxidoreductase (EC 1.1.1.193), encoded by ABM27_RS01090 and ABM27_RS19985. KEGG R03458.
- H2O + 5-Amino-6--5-phosphoribitylaminouracil => Phosphate + 4--1-D-Ribitylamino-5-aminouracil in the cytosol. pyrimidine phosphatase (EC 3.1.3.-, 3.1.3.104), no gene assigned. KEGG R07280.

Genes: ABM27_RS29475, ABM27_RS10995, ABM27_RS29480, ABM27_RS29465, ABM27_RS01090, ABM27_RS19985